Transport, periplasmatic in Escherichia coli KTE56 (part 5 of 6)
Subsystem of AGORA2 Escherichia coli KTE56, a genome-scale metabolic model of Escherichia coli KTE56, version 2.01. It holds 1159 reactions.

773. D-Mannitol diffusion extracellular to periplasm
   D-Mannitol [extracellular space] <=> D-Mannitol [periplasm]

774. mannitol transport via PEP:Pyr PTS, periplasmatic
   D-Mannitol [periplasm] + Phosphoenolpyruvate [cytosol] => D-Mannitol 1-phosphate [cytosol] + Pyruvate [cytosol]

775. 3-(n-Morpholino)Propanesulfonic Acid diffusion extracellular to periplasm
   3-(n-Morpholino)Propanesulfonic Acid [extracellular space] <=> 3-(n-Morpholino)Propanesulfonic Acid [periplasm]

776. MOPS transport via ABC system, periplasmatic
   ATP [cytosol] + Water [cytosol] + 3-(n-Morpholino)Propanesulfonic Acid [periplasm] => ADP [cytosol] + proton [cytosol] + 3-(n-Morpholino)Propanesulfonic Acid [cytosol] + hydrogenphosphate [cytosol]

777. Menaquinone 7 secretion, periplasmatic
   Menaquinone 7 [cytosol] => Menaquinone 7 [periplasm]

778. Menaquinone 7 diffusion extracellular to periplasm
   Menaquinone 7 [extracellular space] <=> Menaquinone 7 [periplasm]

779. Morphine 3-Glucuronide diffusion extracellular to periplasm
   Morphine 3-Glucuronide [extracellular space] <=> Morphine 3-Glucuronide [periplasm]

780. Glucuronate transport in via proton symport Morphine 3-Glucuronide, periplasmatic
   proton [periplasm] + Morphine 3-Glucuronide [periplasm] => proton [cytosol] + Morphine 3-Glucuronide [cytosol]

781. Morphine 6-Glucuronide diffusion extracellular to periplasm
   Morphine 6-Glucuronide [extracellular space] <=> Morphine 6-Glucuronide [periplasm]

782. Glucuronate transport in via proton symport Morphine 6-Glucuronide, periplasmatic
   proton [periplasm] + Morphine 6-Glucuronide [periplasm] => proton [cytosol] + Morphine 6-Glucuronide [cytosol]

783. beta-glucuronidase reaction product export Morphine, periplasmatic
   Morphine [cytosol] => Morphine [periplasm]

784. Morphine diffusion extracellular to periplasm
   Morphine [extracellular space] <=> Morphine [periplasm]

785. methanesulfonate diffusion extracellular to periplasm
   methanesulfonate [extracellular space] <=> methanesulfonate [periplasm]

786. methanesulfonate transport via ABC system (periplasm), periplasmatic
   ATP [cytosol] + Water [cytosol] + methanesulfonate [periplasm] => ADP [cytosol] + proton [cytosol] + methanesulfonate [cytosol] + hydrogenphosphate [cytosol]

787. Transport of Thf, Extracellular , periplasmatic
   5-Methyltetrahydrofolate [cytosol] => 5-Methyltetrahydrofolate [periplasm]

788. Metronidazole Beta-D-Glucuronide diffusion extracellular to periplasm
   Metronidazole Beta-D-Glucuronide [extracellular space] <=> Metronidazole Beta-D-Glucuronide [periplasm]

789. Glucuronate transport in via proton symport Metronidazole Beta-D-Glucuronide, periplasmatic
   proton [periplasm] + Metronidazole Beta-D-Glucuronide [periplasm] => proton [cytosol] + Metronidazole Beta-D-Glucuronide [cytosol]

790. beta-glucuronidase reaction product export Metronidazole, periplasmatic
   Metronidazole [cytosol] => Metronidazole [periplasm]

791. Metronidazole diffusion extracellular to periplasm
   Metronidazole [extracellular space] <=> Metronidazole [periplasm]

792. Sodium diffusion extracellular to periplasm
   Sodium [extracellular space] <=> Sodium [periplasm]

793. Nicotinic acid transport by proton symport reversible, periplasmatic
   proton [cytosol] + Nicotinate [cytosol] <=> proton [periplasm] + Nicotinate [periplasm]

794. Nicotinate diffusion extracellular to periplasm
   Nicotinate [extracellular space] <=> Nicotinate [periplasm]

795. Sodium Proton Antiporter (H:Na Is 1:1), periplasmatic
   proton [periplasm] + Sodium [cytosol] <=> proton [cytosol] + Sodium [periplasm]

796. Nicotinamide transport by proton symport reversible, periplasmatic
   proton [cytosol] + Nicotinamide [cytosol] <=> proton [periplasm] + Nicotinamide [periplasm]

797. Nicotinamide diffusion extracellular to periplasm
   Nicotinamide [extracellular space] <=> Nicotinamide [periplasm]

798. Nitrosochloramphenicol diffusion extracellular to periplasm
   Nitrosochloramphenicol [extracellular space] <=> Nitrosochloramphenicol [periplasm]

799. Transport of Ammonium ion, periplasmatic
   Ammonium [periplasm] <=> Ammonium [cytosol]

800. Ammonium diffusion extracellular to periplasm
   Ammonium [extracellular space] <=> Ammonium [periplasm]

801. NMN diffusion extracellular to periplasm
   NMN [extracellular space] <=> NMN [periplasm]

802. NMN permease, periplasmatic
   NMN [periplasm] => NMN [cytosol]

803. Nitrite diffusion extracellular to periplasm
   Nitrite [extracellular space] <=> Nitrite [periplasm]

804. nitrite transport in via proton symport, irreversible, periplasmatic
   proton [periplasm] + Nitrite [periplasm] => proton [cytosol] + Nitrite [cytosol]

805. nitrate transport in via nitrite antiport, periplasmatic
   Nitrite [cytosol] + Nitrate [periplasm] => Nitrite [periplasm] + Nitrate [cytosol]

806. Nitrate diffusion extracellular to periplasm
   Nitrate [extracellular space] <=> Nitrate [periplasm]

807. nitrate transport via ABC system, periplasmatic, EC 3.6.3.26
   ATP [cytosol] + Water [cytosol] + Nitrate [periplasm] => ADP [cytosol] + proton [cytosol] + Nitrate [cytosol] + hydrogenphosphate [cytosol]

808. nitrate transport in via proton symport, periplasmatic
   proton [periplasm] + Nitrate [periplasm] => proton [cytosol] + Nitrate [cytosol]

809. Nisoldipine (M5) Glucuronide diffusion extracellular to periplasm
   Nisoldipine (M5) Glucuronide [extracellular space] <=> Nisoldipine (M5) Glucuronide [periplasm]

810. Glucuronate transport in via proton symport Nisoldipine (M5) Glucuronide, periplasmatic
   proton [periplasm] + Nisoldipine (M5) Glucuronide [periplasm] => proton [cytosol] + Nisoldipine (M5) Glucuronide [cytosol]

811. beta-glucuronidase reaction product export Nisoldipine (M5), periplasmatic
   Nisoldipine (M5) [cytosol] => Nisoldipine (M5) [periplasm]

812. Nisoldipine (M5) diffusion extracellular to periplasm
   Nisoldipine (M5) [extracellular space] <=> Nisoldipine (M5) [periplasm]

813. Norverapamil Glucuronide diffusion extracellular to periplasm
   Norverapamil Glucuronide [extracellular space] <=> Norverapamil Glucuronide [periplasm]

814. Glucuronate transport in via proton symport Norverapamil Glucuronide, periplasmatic
   proton [periplasm] + Norverapamil Glucuronide [periplasm] => proton [cytosol] + Norverapamil Glucuronide [cytosol]

815. Norverapamil diffusion extracellular to periplasm
   Norverapamil [extracellular space] <=> Norverapamil [periplasm]

816. Nitrazepam, Benzalin, Neozepam diffusion extracellular to periplasm
   Nitrazepam, Benzalin, Neozepam [extracellular space] <=> Nitrazepam, Benzalin, Neozepam [periplasm]

817. N-Hydroxylated Phenacetin Glucuronide diffusion extracellular to periplasm
   N-Hydroxylated Phenacetin Glucuronide [extracellular space] <=> N-Hydroxylated Phenacetin Glucuronide [periplasm]

818. Glucuronate transport in via proton symport N-Hydroxylated Phenacetin Glucuronide, periplasmatic
   N-Hydroxylated Phenacetin Glucuronide [periplasm] + proton [periplasm] => N-Hydroxylated Phenacetin Glucuronide [cytosol] + proton [cytosol]

819. beta-glucuronidase reaction product export N-Hydroxylated Phenacetin, periplasmatic
   N-Hydroxylated Phenacetin [cytosol] => N-Hydroxylated Phenacetin [periplasm]

820. N-Hydroxylated Phenacetin diffusion extracellular to periplasm
   N-Hydroxylated Phenacetin [extracellular space] <=> N-Hydroxylated Phenacetin [periplasm]

821. O2 transport in via diffusion, periplasmatic
   O2 [periplasm] => O2 [cytosol]

822. O2 diffusion extracellular to periplasm
   O2 [extracellular space] <=> O2 [periplasm]

823. octadecanoate (n-C18:0) diffusion extracellular to periplasm
   octadecanoate (n-C18:0) [extracellular space] <=> octadecanoate (n-C18:0) [periplasm]

824. Octadecanoate transport via proton symport, periplasmatic
   proton [periplasm] + octadecanoate (n-C18:0) [periplasm] => proton [cytosol] + octadecanoate (n-C18:0) [cytosol]

825. O-Desmethylepigalantamine Glucuronide diffusion extracellular to periplasm
   O-Desmethylepigalantamine Glucuronide [extracellular space] <=> O-Desmethylepigalantamine Glucuronide [periplasm]

826. Glucuronate transport in via proton symport O-Desmethylepigalantamine Glucuronide, periplasmatic
   proton [periplasm] + O-Desmethylepigalantamine Glucuronide [periplasm] => proton [cytosol] + O-Desmethylepigalantamine Glucuronide [cytosol]

827. beta-glucuronidase reaction product export O-Desmethylepigalantamine, periplasmatic
   O-Desmethylepigalantamine [cytosol] => O-Desmethylepigalantamine [periplasm]

828. O-Desmethylepigalantamine diffusion extracellular to periplasm
   O-Desmethylepigalantamine [extracellular space] <=> O-Desmethylepigalantamine [periplasm]

829. O-Desmethylgalantamine Glucuronide diffusion extracellular to periplasm
   O-Desmethylgalantamine Glucuronide [extracellular space] <=> O-Desmethylgalantamine Glucuronide [periplasm]

830. Glucuronate transport in via proton symport O-Desmethylgalantamine Glucuronide, periplasmatic
   proton [periplasm] + O-Desmethylgalantamine Glucuronide [periplasm] => proton [cytosol] + O-Desmethylgalantamine Glucuronide [cytosol]

831. beta-glucuronidase reaction product export O-Desmethylgalantamine, periplasmatic
   O-Desmethylgalantamine [cytosol] => O-Desmethylgalantamine [periplasm]

832. O-Desmethylgalantamine diffusion extracellular to periplasm
   O-Desmethylgalantamine [extracellular space] <=> O-Desmethylgalantamine [periplasm]

833. Etravarine Monohydroxylated Glucuronide (M7) diffusion extracellular to periplasm
   Etravarine Monohydroxylated Glucuronide (M7) [extracellular space] <=> Etravarine Monohydroxylated Glucuronide (M7) [periplasm]

834. Glucuronate transport in via proton symport Etravarine Monohydroxylated Glucuronide (M7), periplasmatic
   proton [periplasm] + Etravarine Monohydroxylated Glucuronide (M7) [periplasm] => proton [cytosol] + Etravarine Monohydroxylated Glucuronide (M7) [cytosol]

835. beta-glucuronidase reaction product export Etravarine Monohydroxylated (M1  M2  M3), periplasmatic
   Etravarine Monohydroxylated (M1, M2, M3) [cytosol] => Etravarine Monohydroxylated (M1, M2, M3) [periplasm]

836. Etravarine Monohydroxylated (M1, M2, M3) diffusion extracellular to periplasm
   Etravarine Monohydroxylated (M1, M2, M3) [extracellular space] <=> Etravarine Monohydroxylated (M1, M2, M3) [periplasm]

837. Phenobarbital O-Glucuronide diffusion extracellular to periplasm
   Phenobarbital O-Glucuronide [extracellular space] <=> Phenobarbital O-Glucuronide [periplasm]

838. Glucuronate transport in via proton symport Phenobarbital O-Glucuronide, periplasmatic
   proton [periplasm] + Phenobarbital O-Glucuronide [periplasm] => proton [cytosol] + Phenobarbital O-Glucuronide [cytosol]

839. beta-glucuronidase reaction product export P-Hydroxyphenobarbital, periplasmatic
   P-Hydroxyphenobarbital [cytosol] => P-Hydroxyphenobarbital [periplasm]

840. P-Hydroxyphenobarbital diffusion extracellular to periplasm
   P-Hydroxyphenobarbital [extracellular space] <=> P-Hydroxyphenobarbital [periplasm]

841. Oxalate secretion by diffusion, periplasmatic
   oxalate(2-) [cytosol] => oxalate(2-) [periplasm]

842. oxalate(2-) diffusion extracellular to periplasm
   oxalate(2-) [extracellular space] <=> oxalate(2-) [periplasm]

843. phenylacetate diffusion extracellular to periplasm
   phenylacetate [extracellular space] <=> phenylacetate [periplasm]

844. phenylacetate transport in via proton symporter, periplasmatic
   proton [periplasm] + phenylacetate [periplasm] <=> proton [cytosol] + phenylacetate [cytosol]

845. Lead diffusion extracellular to periplasm
   Lead [extracellular space] <=> Lead [periplasm]

846. Lead (Pb+2) ABC transporter, periplasmatic
   ATP [cytosol] + Water [cytosol] + Lead [cytosol] => ADP [cytosol] + proton [cytosol] + Lead [periplasm] + hydrogenphosphate [cytosol]

847. p-Cresol diffusion extracellular to periplasm
   p-Cresol [extracellular space] <=> p-Cresol [periplasm]

848. p-cresol transport via proton symport, periplasmatic
   proton [periplasm] + p-Cresol [periplasm] <=> proton [cytosol] + p-Cresol [cytosol]

849. Protoheme diffusion extracellular to periplasm
   Protoheme [extracellular space] <=> Protoheme [periplasm]

850. Heme transport via ABC system, periplasmatic
   ATP [cytosol] + Water [cytosol] + Protoheme [periplasm] => ADP [cytosol] + proton [cytosol] + Protoheme [cytosol] + hydrogenphosphate [cytosol]

851. L-phenylalanine diffusion extracellular to periplasm
   L-phenylalanine [extracellular space] <=> L-phenylalanine [periplasm]

852. L-phenylalanine transport via proton symport, periplasmatic
   proton [periplasm] + L-phenylalanine [periplasm] => proton [cytosol] + L-phenylalanine [cytosol]

853. Transport of L-Phenylalanine  via Diffusion, periplasmatic
   L-phenylalanine [periplasm] <=> L-phenylalanine [cytosol]

854. 3-(3-Hydroxyphenyl)Propionate Glucuronide diffusion extracellular to periplasm
   3-(3-Hydroxyphenyl)Propionate Glucuronide [extracellular space] <=> 3-(3-Hydroxyphenyl)Propionate Glucuronide [periplasm]

855. Glucuronate transport in via proton symport 3-(3-Hydroxyphenyl)Propionate Glucuronide, periplasmatic
   proton [periplasm] + 3-(3-Hydroxyphenyl)Propionate Glucuronide [periplasm] => proton [cytosol] + 3-(3-Hydroxyphenyl)Propionate Glucuronide [cytosol]

856. beta-glucuronidase reaction product export 3-(3-hydroxyphenyl)propionate, periplasmatic
   p-hydroxyphenylpropionic acid [cytosol] => p-hydroxyphenylpropionic acid [periplasm]

857. p-hydroxyphenylpropionic acid diffusion extracellular to periplasm
   p-hydroxyphenylpropionic acid [extracellular space] <=> p-hydroxyphenylpropionic acid [periplasm]

858. Phenacetin Glucuronide diffusion extracellular to periplasm
   Phenacetin Glucuronide [extracellular space] <=> Phenacetin Glucuronide [periplasm]

859. Glucuronate transport in via proton symport Phenacetin Glucuronide, periplasmatic
   proton [periplasm] + Phenacetin Glucuronide [periplasm] => proton [cytosol] + Phenacetin Glucuronide [cytosol]

860. Pimelate diffusion extracellular to periplasm
   Pimelate [extracellular space] <=> Pimelate [periplasm]

861. pimelate transport via diffusion, reversible, periplasmatic
   Pimelate [periplasm] <=> Pimelate [cytosol]

862. phosphate transport via ABC system, periplasmatic
   ATP [cytosol] + Water [cytosol] + hydrogenphosphate [periplasm] => ADP [cytosol] + proton [cytosol] + 2 hydrogenphosphate [cytosol]

863. PIt6b irreversible, periplasmatic
   proton [periplasm] + hydrogenphosphate [periplasm] => proton [cytosol] + hydrogenphosphate [cytosol]

864. PIt7ir, periplasmatic
   3 Sodium [periplasm] + hydrogenphosphate [periplasm] => 3 Sodium [cytosol] + hydrogenphosphate [cytosol]

865. hydrogenphosphate diffusion extracellular to periplasm
   hydrogenphosphate [extracellular space] <=> hydrogenphosphate [periplasm]

866. (R)-Pantothenate diffusion extracellular to periplasm
   (R)-Pantothenate [extracellular space] <=> (R)-Pantothenate [periplasm]

867. Pantothenate sodium symporter, periplasmatic
   Sodium [periplasm] + (R)-Pantothenate [periplasm] => Sodium [cytosol] + (R)-Pantothenate [cytosol]

868. Propionate transport via proton symport reversible, periplasmatic
   proton [cytosol] + Propionate [cytosol] <=> proton [periplasm] + Propionate [periplasm]

869. propionate diffusion extracellular to periplasm
   Propionate [extracellular space] <=> Propionate [periplasm]

870. Diphosphate exporter, periplasmatic
   Diphosphate [cytosol] => Diphosphate [periplasm]

871. Diphosphate diffusion extracellular to periplasm
   Diphosphate [extracellular space] <=> Diphosphate [periplasm]

872. Phenylpropanoate diffusion extracellular to periplasm
   Phenylpropanoate [extracellular space] <=> Phenylpropanoate [periplasm]

873. 3-phenylpropionate transport via proton symport, reversible, periplasmatic
   proton [periplasm] + Phenylpropanoate [periplasm] <=> proton [cytosol] + Phenylpropanoate [cytosol]

874. Probenecid Acyl Beta-D-Glucuronide diffusion extracellular to periplasm
   Probenecid Acyl Beta-D-Glucuronide [extracellular space] <=> Probenecid Acyl Beta-D-Glucuronide [periplasm]

875. Glucuronate transport in via proton symport Probenecid Acyl Beta-D-Glucuronide, periplasmatic
   proton [periplasm] + Probenecid Acyl Beta-D-Glucuronide [periplasm] => proton [cytosol] + Probenecid Acyl Beta-D-Glucuronide [cytosol]

876. beta-glucuronidase reaction product export Probenecid, periplasmatic
   Probenecid [cytosol] => Probenecid [periplasm]

877. Probenecid diffusion extracellular to periplasm
   Probenecid [extracellular space] <=> Probenecid [periplasm]

878. Prontosil Glucuronide diffusion extracellular to periplasm
   Prontosil Glucuronide [extracellular space] <=> Prontosil Glucuronide [periplasm]

879. Glucuronate transport in via proton symport Prontosil Glucuronide, periplasmatic
   proton [periplasm] + Prontosil Glucuronide [periplasm] => proton [cytosol] + Prontosil Glucuronide [cytosol]

880. beta-glucuronidase reaction product export Prontosil, periplasmatic
   Prontosil [cytosol] => Prontosil [periplasm]

881. Prontosil diffusion extracellular to periplasm
   Prontosil [extracellular space] <=> Prontosil [periplasm]

882. Propranolol Glucuronide diffusion extracellular to periplasm
   Propranolol Glucuronide [extracellular space] <=> Propranolol Glucuronide [periplasm]

883. Glucuronate transport in via proton symport Propranolol Glucuronide, periplasmatic
   proton [periplasm] + Propranolol Glucuronide [periplasm] => proton [cytosol] + Propranolol Glucuronide [cytosol]

884. beta-glucuronidase reaction product export Propranolol, periplasmatic
   Propranolol [cytosol] => Propranolol [periplasm]

885. Propranolol diffusion extracellular to periplasm
   Propranolol [extracellular space] <=> Propranolol [periplasm]

886. L-proline diffusion extracellular to periplasm
   L-proline [extracellular space] <=> L-proline [periplasm]

887. Transport of Proline via Pat4, periplasmatic
   L-proline [periplasm] <=> L-proline [cytosol]

888. L-proline transport via ABC system, periplasmatic
   ATP [cytosol] + Water [cytosol] + L-proline [periplasm] => ADP [cytosol] + proton [cytosol] + hydrogenphosphate [cytosol] + L-proline [cytosol]

889. L proline transport in via proton symport, periplasmatic
   proton [periplasm] + L-proline [periplasm] => proton [cytosol] + L-proline [cytosol]

890. Na+/Proline-L Symporter, periplasmatic
   Sodium [periplasm] + L-proline [periplasm] => Sodium [cytosol] + L-proline [cytosol]

891. Paroxetine Mii Glucuronide diffusion extracellular to periplasm
   Paroxetine Mii Glucuronide [extracellular space] <=> Paroxetine Mii Glucuronide [periplasm]

892. Glucuronate transport in via proton symport Paroxetine Mii Glucuronide, periplasmatic
   proton [periplasm] + Paroxetine Mii Glucuronide [periplasm] => proton [cytosol] + Paroxetine Mii Glucuronide [cytosol]

893. beta-glucuronidase reaction product export Paroxetine Mii, periplasmatic
   Paroxetine Mii [cytosol] => Paroxetine Mii [periplasm]

894. Paroxetine Mii diffusion extracellular to periplasm
   Paroxetine Mii [extracellular space] <=> Paroxetine Mii [periplasm]

895. Paroxetine Mi Glucuronide diffusion extracellular to periplasm
   Paroxetine Mi Glucuronide [extracellular space] <=> Paroxetine Mi Glucuronide [periplasm]

896. Glucuronate transport in via proton symport Paroxetine Mi Glucuronide, periplasmatic
   proton [periplasm] + Paroxetine Mi Glucuronide [periplasm] => proton [cytosol] + Paroxetine Mi Glucuronide [cytosol]

897. beta-glucuronidase reaction product export Paroxetine Mi, periplasmatic
   Paroxetine Mi [cytosol] => Paroxetine Mi [periplasm]

898. Paroxetine Mi diffusion extracellular to periplasm
   Paroxetine Mi [extracellular space] <=> Paroxetine Mi [periplasm]

899. pitavastatin-glucuronide diffusion extracellular to periplasm
   pitavastatin-glucuronide [extracellular space] <=> pitavastatin-glucuronide [periplasm]

900. Glucuronate transport in via proton symport pitavastatin-glucuronide, periplasmatic
   proton [periplasm] + pitavastatin-glucuronide [periplasm] => proton [cytosol] + pitavastatin-glucuronide [cytosol]

901. beta-glucuronidase reaction product export pitavastatin, periplasmatic
   pitavastatin [cytosol] => pitavastatin [periplasm]

902. pitavastatin diffusion extracellular to periplasm
   pitavastatin [extracellular space] <=> pitavastatin [periplasm]

903. pravastatin glucuronide diffusion extracellular to periplasm
   pravastatin glucuronide [extracellular space] <=> pravastatin glucuronide [periplasm]

904. Glucuronate transport in via proton symport pravastatin glucuronide, periplasmatic
   proton [periplasm] + pravastatin glucuronide [periplasm] => proton [cytosol] + pravastatin glucuronide [cytosol]

905. beta-glucuronidase reaction product export pravastatin, periplasmatic
   pravastatin [cytosol] => pravastatin [periplasm]

906. pravastatin diffusion extracellular to periplasm
   pravastatin [extracellular space] <=> pravastatin [periplasm]

907. Pyridoxamine diffusion extracellular to periplasm
   Pyridoxamine [extracellular space] <=> Pyridoxamine [periplasm]

908. Pyridoxamine transport via ECF transporter, periplasmatic
   ATP [cytosol] + Water [cytosol] + Pyridoxamine [periplasm] => ADP [cytosol] + proton [cytosol] + hydrogenphosphate [cytosol] + Pyridoxamine [cytosol]

909. Pyridoxine diffusion extracellular to periplasm
   Pyridoxine [extracellular space] <=> Pyridoxine [periplasm]

910. Pyridoxine transport via ECF transporter, periplasmatic
   ATP [cytosol] + Water [cytosol] + Pyridoxine [periplasm] => ADP [cytosol] + proton [cytosol] + hydrogenphosphate [cytosol] + Pyridoxine [cytosol]

911. Pyridoxal diffusion extracellular to periplasm
   Pyridoxal [extracellular space] <=> Pyridoxal [periplasm]

912. Pyridoxal transport via ECF transporter, periplasmatic
   ATP [cytosol] + Water [cytosol] + Pyridoxal [periplasm] => ADP [cytosol] + proton [cytosol] + hydrogenphosphate [cytosol] + Pyridoxal [cytosol]

913. Lactam N-Glucuronide Of R406 diffusion extracellular to periplasm
   Lactam N-Glucuronide Of R406 [extracellular space] <=> Lactam N-Glucuronide Of R406 [periplasm]

914. Glucuronate transport in via proton symport Lactam N-Glucuronide Of R406, periplasmatic
   proton [periplasm] + Lactam N-Glucuronide Of R406 [periplasm] => proton [cytosol] + Lactam N-Glucuronide Of R406 [cytosol]

915. beta-glucuronidase reaction product export R406, periplasmatic
   R406 [cytosol] => R406 [periplasm]

916. R406 diffusion extracellular to periplasm
   R406 [extracellular space] <=> R406 [periplasm]

917. Glucuronide R529 diffusion extracellular to periplasm
   Glucuronide R529 [extracellular space] <=> Glucuronide R529 [periplasm]

918. Glucuronate transport in via proton symport Glucuronide R529, periplasmatic
   proton [periplasm] + Glucuronide R529 [periplasm] => proton [cytosol] + Glucuronide R529 [cytosol]

919. beta-glucuronidase reaction product export R529, periplasmatic
   R529 [cytosol] => R529 [periplasm]

920. R529 diffusion extracellular to periplasm
   R529 [extracellular space] <=> R529 [periplasm]

921. R788 (Fostamatinib) diffusion extracellular to periplasm
   R788 (Fostamatinib) [extracellular space] <=> R788 (Fostamatinib) [periplasm]

922. regorafenib-N-?î?Ö-glucuronide diffusion extracellular to periplasm
   regorafenib-N-ß-glucuronide [extracellular space] <=> regorafenib-N-ß-glucuronide [periplasm]

923. Glucuronate transport in via proton symport regorafenib-glucuronide, periplasmatic
   proton [periplasm] + regorafenib-N-ß-glucuronide [periplasm] => proton [cytosol] + regorafenib-N-ß-glucuronide [cytosol]

924. beta-glucuronidase reaction product export regorafenib, periplasmatic
   Regorafenib [cytosol] => Regorafenib [periplasm]

925. Regorafenib diffusion extracellular to periplasm
   Regorafenib [extracellular space] <=> Regorafenib [periplasm]

926. Repaglinide Acyl-Beta-D-Glucuronide diffusion extracellular to periplasm
   Repaglinide Acyl-Beta-D-Glucuronide [extracellular space] <=> Repaglinide Acyl-Beta-D-Glucuronide [periplasm]

927. Glucuronate transport in via proton symport Repaglinide Acyl-Beta-D-Glucuronide, periplasmatic
   proton [periplasm] + Repaglinide Acyl-Beta-D-Glucuronide [periplasm] => proton [cytosol] + Repaglinide Acyl-Beta-D-Glucuronide [cytosol]

928. beta-glucuronidase reaction product export Repaglinide, periplasmatic
   Repaglinide [cytosol] => Repaglinide [periplasm]

929. Repaglinide diffusion extracellular to periplasm
   Repaglinide [extracellular space] <=> Repaglinide [periplasm]

930. Riboflavin diffusion extracellular to periplasm
   Riboflavin [extracellular space] <=> Riboflavin [periplasm]

931. riboflavin transport in via proton symport reversible, periplasmatic
   proton [periplasm] + Riboflavin [periplasm] <=> proton [cytosol] + Riboflavin [cytosol]

932. D-ribose diffusion extracellular to periplasm
   D-ribose [extracellular space] <=> D-ribose [periplasm]

933. D-ribose transport via ABC system, periplasmatic, EC 3.6.3.17
   ATP [cytosol] + Water [cytosol] + D-ribose [periplasm] => ADP [cytosol] + proton [cytosol] + hydrogenphosphate [cytosol] + D-ribose [cytosol]

934. D-ribose transport out via ABC system, periplasmatic
   ATP [cytosol] + Water [cytosol] + D-ribose [cytosol] => ADP [cytosol] + proton [cytosol] + hydrogenphosphate [cytosol] + D-ribose [periplasm]

935. L-Rhamnose diffusion extracellular to periplasm
   L-Rhamnose [extracellular space] <=> L-Rhamnose [periplasm]

936. L-rhamnose transport via proton symport, periplasmatic
   proton [periplasm] + L-Rhamnose [periplasm] <=> proton [cytosol] + L-Rhamnose [cytosol]

937. SKF 104557 Carbamyl Glucuronide diffusion extracellular to periplasm
   SKF 104557 Carbamyl Glucuronide [extracellular space] <=> SKF 104557 Carbamyl Glucuronide [periplasm]

938. Glucuronate transport in via proton symport SKF 104557 Carbamyl Glucuronide, periplasmatic
   proton [periplasm] + SKF 104557 Carbamyl Glucuronide [periplasm] => proton [cytosol] + SKF 104557 Carbamyl Glucuronide [cytosol]

939. beta-glucuronidase reaction product export SKF 104557  (N-Despropyl Ropinirole), periplasmatic
   SKF 104557 (N-Despropyl Ropinirole) [cytosol] => SKF 104557 (N-Despropyl Ropinirole) [periplasm]

940. SKF 104557  (N-Despropyl Ropinirole) diffusion extracellular to periplasm
   SKF 104557 (N-Despropyl Ropinirole) [extracellular space] <=> SKF 104557 (N-Despropyl Ropinirole) [periplasm]

941. SKF 96990 Glucuronide diffusion extracellular to periplasm
   SKF 96990 Glucuronide [extracellular space] <=> SKF 96990 Glucuronide [periplasm]

942. Glucuronate transport in via proton symport SKF 96990 Glucuronide, periplasmatic
   proton [periplasm] + SKF 96990 Glucuronide [periplasm] => proton [cytosol] + SKF 96990 Glucuronide [cytosol]

943. beta-glucuronidase reaction product export SKF 96990, periplasmatic
   SKF 96990 [cytosol] => SKF 96990 [periplasm]

944. SKF 96990 diffusion extracellular to periplasm
   SKF 96990 [extracellular space] <=> SKF 96990 [periplasm]

945. SKF 89124 Glucuronide diffusion extracellular to periplasm
   SKF 89124 Glucuronide [extracellular space] <=> SKF 89124 Glucuronide [periplasm]

946. Glucuronate transport in via proton symport SKF 89124 Glucuronide, periplasmatic
   proton [periplasm] + SKF 89124 Glucuronide [periplasm] => proton [cytosol] + SKF 89124 Glucuronide [cytosol]

947. beta-glucuronidase reaction product export Hydroxy Ropinirole, periplasmatic
   Hydroxy Ropinirole [cytosol] => Hydroxy Ropinirole [periplasm]

948. Hydroxy Ropinirole diffusion extracellular to periplasm
   Hydroxy Ropinirole [extracellular space] <=> Hydroxy Ropinirole [periplasm]

949. rosuvastatin-glucuronide diffusion extracellular to periplasm
   rosuvastatin-glucuronide [extracellular space] <=> rosuvastatin-glucuronide [periplasm]

950. Glucuronate transport in via proton symport rosuvastatin-glucuronide, periplasmatic
   proton [periplasm] + rosuvastatin-glucuronide [periplasm] => proton [cytosol] + rosuvastatin-glucuronide [cytosol]

951. beta-glucuronidase reaction product export rosuvastatin, periplasmatic
   rosuvastatin [cytosol] => rosuvastatin [periplasm]

952. rosuvastatin diffusion extracellular to periplasm
   rosuvastatin [extracellular space] <=> rosuvastatin [periplasm]

953. R-6-Hydroxywarfarin Glucuronate diffusion extracellular to periplasm
   R-6-Hydroxywarfarin Glucuronate [extracellular space] <=> R-6-Hydroxywarfarin Glucuronate [periplasm]

954. Glucuronate transport in via proton symport R-6-Hydroxywarfarin Glucuronate, periplasmatic
   R-6-Hydroxywarfarin Glucuronate [periplasm] + proton [periplasm] => R-6-Hydroxywarfarin Glucuronate [cytosol] + proton [cytosol]

955. beta-glucuronidase reaction product export R-6-Hydroxywarfarin, periplasmatic
   R-6-Hydroxywarfarin [cytosol] => R-6-Hydroxywarfarin [periplasm]

956. R-6-Hydroxywarfarin diffusion extracellular to periplasm
   R-6-Hydroxywarfarin [extracellular space] <=> R-6-Hydroxywarfarin [periplasm]

957. R-7-Hydroxy Warfarin Glucuronate diffusion extracellular to periplasm
   R-7-Hydroxy Warfarin Glucuronate [extracellular space] <=> R-7-Hydroxy Warfarin Glucuronate [periplasm]

958. Glucuronate transport in via proton symport R-7-Hydroxy Warfarin Glucuronate, periplasmatic
   R-7-Hydroxy Warfarin Glucuronate [periplasm] + proton [periplasm] => R-7-Hydroxy Warfarin Glucuronate [cytosol] + proton [cytosol]

959. beta-glucuronidase reaction product export R-7-Hydroxywarfarin, periplasmatic
   R-7-Hydroxywarfarin [cytosol] => R-7-Hydroxywarfarin [periplasm]

960. R-7-Hydroxywarfarin diffusion extracellular to periplasm
   R-7-Hydroxywarfarin [extracellular space] <=> R-7-Hydroxywarfarin [periplasm]

961. R-8-Hydroxywarfarin Glucuronate diffusion extracellular to periplasm
   R-8-Hydroxywarfarin Glucuronate [extracellular space] <=> R-8-Hydroxywarfarin Glucuronate [periplasm]

962. Glucuronate transport in via proton symport R-8-Hydroxywarfarin Glucuronate, periplasmatic
   R-8-Hydroxywarfarin Glucuronate [periplasm] + proton [periplasm] => R-8-Hydroxywarfarin Glucuronate [cytosol] + proton [cytosol]

963. beta-glucuronidase reaction product export R-8-Hydroxywarfarin, periplasmatic
   R-8-Hydroxywarfarin [cytosol] => R-8-Hydroxywarfarin [periplasm]

964. R-8-Hydroxywarfarin diffusion extracellular to periplasm
   R-8-Hydroxywarfarin [extracellular space] <=> R-8-Hydroxywarfarin [periplasm]

965. Salicin diffusion extracellular to periplasm
   Salicin [extracellular space] <=> Salicin [periplasm]

966. salicin transport via PEP:Pyr PTS, periplasmatic
   Phosphoenolpyruvate [cytosol] + Salicin [periplasm] => Pyruvate [cytosol] + Salicin 6-phosphate [cytosol]

967. D-glucitol diffusion extracellular to periplasm
   D-glucitol [extracellular space] <=> D-glucitol [periplasm]

968. D sorbitol transport via PEPPyr PTS, periplasmatic
   Phosphoenolpyruvate [cytosol] + D-glucitol [periplasm] => Pyruvate [cytosol] + D-Sorbitol 6-phosphate [cytosol]

969. beta-glucuronidase reaction product export Sb-611855 (Intermediate Of M3), periplasmatic
   Sb-611855 (Intermediate Of M3) [cytosol] => Sb-611855 (Intermediate Of M3) [periplasm]

970. Sb-611855 (Intermediate Of M3) diffusion extracellular to periplasm
   Sb-611855 (Intermediate Of M3) [extracellular space] <=> Sb-611855 (Intermediate Of M3) [periplasm]

971. beta-glucuronidase reaction product export Sb_Y (Intermediate Of M4), periplasmatic
   Sb_Y (Intermediate Of M4) [cytosol] => Sb_Y (Intermediate Of M4) [periplasm]

972. Sb_Y (Intermediate Of M4) diffusion extracellular to periplasm
   Sb_Y (Intermediate Of M4) [extracellular space] <=> Sb_Y (Intermediate Of M4) [periplasm]

973. SCH 488128 diffusion extracellular to periplasm
   SCH 488128 [extracellular space] <=> SCH 488128 [periplasm]

974. Glucuronate transport in via proton symport SCH 488128, periplasmatic
   proton [periplasm] + SCH 488128 [periplasm] => proton [cytosol] + SCH 488128 [cytosol]

975. SCH 57871 Glucuronide diffusion extracellular to periplasm
   SCH 57871 Glucuronide [extracellular space] <=> SCH 57871 Glucuronide [periplasm]

976. Glucuronate transport in via proton symport SCH 57871 Glucuronide, periplasmatic
   proton [periplasm] + SCH 57871 Glucuronide [periplasm] => proton [cytosol] + SCH 57871 Glucuronide [cytosol]